One subsystem of 1496.2355.PATRIC.KEGGprot.bhi (csbl/cdifficile_diet_interactions), a genome-scale metabolic model of an organism or community that the file does not name: 16 reactions and 29 genes.
The model file names no subsystems; reactions are grouped by the subsystem or pathway that their identifiers have in BiGG, VMH, KEGG or MetaCyc, so a group may be only a fragment of its pathway.
Identifiers like cdf:CD630_13390 are KEGG genes, often of other species, which seem to stand in for this genome's matching genes.

1. Tyrosine Transaminase, EC 2.6.1.1, 2.6.1.5, 2.6.1.57
   L-Tyrosine + 2-Oxoglutarate <=> p-hydroxyphenylpyruvate + L-Glutamate  (cytosol)
   Genes: cdf:CD630_13390 or tep:TepRe1_2041 or mdv:C5Q96_00430 or pdc:CDIF630_03092 or cdf:CD630_23820 or cdf:CD630_15490 or cdf:CD630_01070 or cdf:CD630_22000

2. 4-Hydroxyphenylpyruvate-Dioxygenase-Rxn.E, EC 1.13.11.27
   O2 + p-hydroxyphenylpyruvate => Homogentisate + CO2  (cytosol)
   Genes: eta:ETA_15010

3. R08774, EC 2.1.1.201
   S-Adenosyl-L-methionine + 2-Polyprenyl-6-methoxy-1,4-benzoquinone <=> 2-Polyprenyl-3-methyl-6-methoxy-1,4-benzoquinone + S-Adenosyl-homocysteine + H+  (cytosol)
   Genes: dly:Dehly_0113 or ppac:PAP_00210 or sali:L593_04045 or abat:CFX1CAM_1193

4. S-Adenosyl-L-Methione:Demethylmenaquinone Methyltransferase, EC 2.1.1.163
   2dmmq7 + S-Adenosyl-L-methionine <=> S-Adenosyl-homocysteine + H+ + mql7  (cytosol)
   Genes: dly:Dehly_0113 or ppac:PAP_00210 or sali:L593_04045 or abat:CFX1CAM_1193

5. S-adenosyl-L-methione:demethylmenaquinol methyltransferase, EC 2.1.1.163
   Demethylmenaquinol + S-Adenosyl-L-methionine <=> S-Adenosyl-homocysteine + H+ + Menaquinol  (cytosol)
   Genes: dly:Dehly_0113 or ppac:PAP_00210 or sali:L593_04045 or abat:CFX1CAM_1193

6. R05614, EC 2.1.1.64
   2-Octaprenyl-3-methyl-5-hydroxy-6-methoxy-1,4-benzoquinone + S-Adenosyl-L-methionine <=> Ubiquinone-8 + S-Adenosyl-homocysteine + 3 H+  (cytosol)
   Genes: bsaf:BSL056_18985 or dmz:X794_02625 or abao:BEQ56_10890 or caci:CLOAM1842

7. S-Adenosyl-L-Methionine:3-(All-Trans-Octaprenyl)Benzene-1,2-Diol 2-O-Methyltransferase, EC 2.1.1.222
   2-Octaprenyl-6-hydroxyphenol + S-Adenosyl-L-methionine <=> 2-Octaprenyl-6-methoxyphenol + S-Adenosyl-homocysteine + H+  (cytosol)
   Genes: bsaf:BSL056_18985 or dmz:X794_02625 or abao:BEQ56_10890 or caci:CLOAM1842

8. S-Adenosyl-L-Methionine:3-Polyprenylcatechol 1-O-Methyltransferase;, EC 2.1.1.-, 2.1.1.222
   3-Polyprenylcatechol + S-Adenosyl-L-methionine <=> 2-Polyprenyl-6-methoxyphenol + S-Adenosyl-homocysteine + H+  (cytosol)
   Genes: bsaf:BSL056_18985 or dmz:X794_02625 or abao:BEQ56_10890 or caci:CLOAM1842

9. R08781, EC 2.1.1.114, 2.1.1.64
   2-Polyprenyl-3-methyl-5-hydroxy-6-methoxy-1,4-benzoquinone + S-Adenosyl-L-methionine <=> Q + S-Adenosyl-homocysteine  (cytosol)
   Genes: bsaf:BSL056_18985 or dmz:X794_02625 or abao:BEQ56_10890 or caci:CLOAM1842

10. Nadh:Menaquinone Oxidoreductase, EC 1.6.5.2
   mql7 + NADH + H+ <=> Menaquinol + NAD  (cytosol)
   Genes: dat:HRM2_16600 or rpj:N234_36945 or dto:TOL2_C35980 or mhi:Mhar_2273 or bbp:BBPR_1114 or cdf:CD630_08100 or cdc:CD196_1330 or dwd:DSCW_49790

11. rxn03397_c, EC 2.1.1.201
   2-Octaprenyl-6-methoxy-1,4-benzoquinone + S-Adenosyl-L-methionine => 2-Octaprenyl-3-methyl-6-methoxy-1,4-benzoquinone + S-Adenosyl-homocysteine + H+  (cytosol)
   Genes: dly:Dehly_0113 or ppac:PAP_00210 or sali:L593_04045 or abat:CFX1CAM_1193

12. rxn04674, EC 2.1.1.163
   Demethylphylloquinone + S-Adenosyl-L-methionine => Vitamin K1 + S-Adenosyl-homocysteine + H+  (cytosol)
   Genes: dly:Dehly_0113 or ppac:PAP_00210 or sali:L593_04045 or abat:CFX1CAM_1193

13. R07501, EC 2.1.1.-, 2.1.1.295
   2-Methyl-6-phytylquinol + S-Adenosyl-L-methionine => 2,3-Dimethyl-5-phytylquinol + S-Adenosyl-homocysteine + H+  (cytosol)
   Genes: pmh:P9215_17731

14. RXN-2562, EC 2.1.1.95
   delta-Tocopherol + S-Adenosyl-L-methionine => beta-Tocopherol + S-Adenosyl-homocysteine + H+  (cytosol)
   Genes: plp:Ple7327_2620 or syp:SYNPCC7002_A1791

15. S-adenosyl-L-methionine:gamma-tocopherol 5-O-methyltransferase, EC 2.1.1.95
   gamma-Tocopherol + S-Adenosyl-L-methionine => Vitamin E + S-Adenosyl-homocysteine + H+  (cytosol)
   Genes: plp:Ple7327_2620 or syp:SYNPCC7002_A1791

16. 4-hydroxy-3-polyprenylbenzoate carboxy-lyase, EC 4.1.1.-
   2-Polyprenylphenol + CO2 <=> 4-Hydroxy-3-polyprenylbenzoate + H+  (cytosol)
   Genes: din:Selin_2041

Genes: dat:HRM2_16600, rpj:N234_36945, dto:TOL2_C35980, mhi:Mhar_2273, bbp:BBPR_1114, cdf:CD630_08100, cdc:CD196_1330, dwd:DSCW_49790, cdf:CD630_13390, tep:TepRe1_2041, mdv:C5Q96_00430, pdc:CDIF630_03092, cdf:CD630_23820, cdf:CD630_15490, cdf:CD630_01070, cdf:CD630_22000, dly:Dehly_0113, ppac:PAP_00210, sali:L593_04045, abat:CFX1CAM_1193, bsaf:BSL056_18985, dmz:X794_02625, abao:BEQ56_10890, caci:CLOAM1842, pmh:P9215_17731, eta:ETA_15010, plp:Ple7327_2620, syp:SYNPCC7002_A1791, din:Selin_2041

Subsystem: Ubiquinone and other terpenoid-quinone biosynthesis